blankName (saracardoso/Metabolic_Models): Transport reactions (part 13 of 21)
Organism: Homo sapiens
4034 reactions and 586 genes.

2330. MAR09774
   EPA [lysosome] => EPA [cytosol]

2331. MAR09775
   gamma-linolenate [lysosome] => gamma-linolenate [cytosol]

2332. MAR09776
   henicosanoic acid [lysosome] => henicosanoic acid [cytosol]

2333. MAR09777
   lauric acid [lysosome] => lauric acid [cytosol]

2334. MAR09778
   lignocerate [lysosome] => lignocerate [cytosol]

2335. MAR09779
   linoleate [lysosome] => linoleate [cytosol]

2336. MAR09780
   linolenate [lysosome] => linolenate [cytosol]

2337. MAR09781
   margaric acid [lysosome] => margaric acid [cytosol]

2338. MAR09782
   mead acid [lysosome] => mead acid [cytosol]

2339. MAR09783
   myristic acid [lysosome] => myristic acid [cytosol]

2340. MAR09784
   nervonic acid [lysosome] => nervonic acid [cytosol]

2341. MAR00339
   ATP [cytosol] + H2O [cytosol] + nervonic acid [cytosol] => ADP [cytosol] + H+ [cytosol] + nervonic acid [extracellular] + Pi [cytosol]
   Genes: ABCA1 Closed in the default model.

2342. MAR00336
   nervonic acid [extracellular] => nervonic acid [cytosol]
   Genes: SLC27A6 or FABP3 or SLC27A1 or CD36 or SLC27A3 or FABP2 or FABP1 or FABP7 or FABP5 or SLC27A4 or FABP6 or FABP4 or FABP12 or FABP9

2343. MAR08947, EC 6.2.1.-
   Na+ [extracellular] + nervonic acid [extracellular] => Na+ [cytosol] + nervonic acid [cytosol]
   Genes: SLC27A6 or SLC27A1 or SLC27A3 or SLC27A4 Closed in the default model.

2344. Transport of 15-Tetracosenoate, Diffusion
   ATP [cytosol] + H2O [cytosol] + nervonic acid [extracellular] => ADP [cytosol] + H+ [cytosol] + nervonic acid [cytosol] + Pi [cytosol]
   Genes: SLC27A5 or SLC27A6 or SLC27A1 or SLC27A2 or SLC27A3 or SLC27A4
   Evidence: PMID 16868315, 17901542, 16357361, 17495600 Closed in the default model.

2345. MAR09785
   nonadecylic acid [lysosome] => nonadecylic acid [cytosol]

2346. MAR00281
   ATP [cytosol] + H2O [cytosol] + nonadecylic acid [cytosol] => ADP [cytosol] + H+ [cytosol] + nonadecylic acid [extracellular] + Pi [cytosol]
   Genes: ABCA1 Closed in the default model.

2347. MAR00278
   nonadecylic acid [extracellular] => nonadecylic acid [cytosol]
   Genes: SLC27A6 or FABP3 or SLC27A1 or CD36 or SLC27A3 or FABP2 or FABP1 or FABP7 or FABP5 or SLC27A4 or FABP6 or FABP4 or FABP12 or FABP9 Closed in the default model.

2348. MAR09786
   oleate [lysosome] => oleate [cytosol]

2349. MAR00265
   ATP [cytosol] + H2O [cytosol] + oleate [cytosol] => ADP [cytosol] + H+ [cytosol] + oleate [extracellular] + Pi [cytosol]
   Genes: ABCA1
   Evidence: PMID 16858612

2350. MAR00262
   oleate [extracellular] => oleate [cytosol]
   Genes: SLC27A6 or FABP3 or SLC27A1 or CD36 or SLC27A3 or FABP2 or FABP1 or FABP7 or FABP5 or SLC27A4 or FABP6 or FABP4 or FABP12 or FABP9
   Evidence: PMID 12883891, 12856180, 11023036, 1554704, 18021224, 4553030, 793184, 8725559, 8781017, 12739169 Closed in the default model.

2351. MAR08940, EC 6.2.1.-
   Na+ [extracellular] + oleate [extracellular] => Na+ [cytosol] + oleate [cytosol]
   Genes: SLC27A6 or SLC27A1 or SLC27A3 or SLC27A4 Closed in the default model.

2352. Uptake of Octadecenoate
   ATP [cytosol] + CoA [cytosol] + oleate [extracellular] => AMP [cytosol] + oleoyl-CoA [cytosol] + PPi [cytosol]
   Genes: SLC27A4
   Evidence: PMID 10518211, 20086080, 12856180, 26635907 Closed in the default model.

2353. Fatty Acid Intracellular Transport
   oleoyl-CoA [cytosol] <=> oleoyl-CoA [peroxisome]

2354. Postulated Transport Reaction, EC 2.3.1.86
   oleoyl-CoA [cytosol] => oleoyl-CoA [mitochondria] Closed in the default model.

2355. MAR09787
   omega-3-arachidonic acid [lysosome] => omega-3-arachidonic acid [cytosol]

2356. MAR00359
   ATP [cytosol] + H2O [cytosol] + omega-3-arachidonic acid [cytosol] => ADP [cytosol] + H+ [cytosol] + omega-3-arachidonic acid [extracellular] + Pi [cytosol]
   Genes: ABCA1 Closed in the default model.

2357. MAR00356
   omega-3-arachidonic acid [extracellular] => omega-3-arachidonic acid [cytosol]
   Genes: SLC27A6 or FABP3 or SLC27A1 or CD36 or SLC27A3 or FABP2 or FABP1 or FABP7 or FABP5 or SLC27A4 or FABP6 or FABP4 or FABP12 or FABP9

2358. MAR09788
   palmitate [lysosome] => palmitate [cytosol]

2359. MAR09789
   palmitolate [lysosome] => palmitolate [cytosol]

2360. MAR09790
   pentadecylic acid [lysosome] => pentadecylic acid [cytosol]

2361. MAR00215
   ATP [cytosol] + H2O [cytosol] + pentadecylic acid [cytosol] => ADP [cytosol] + H+ [cytosol] + pentadecylic acid [extracellular] + Pi [cytosol]
   Genes: ABCA1 Closed in the default model.

2362. MAR00212
   pentadecylic acid [extracellular] => pentadecylic acid [cytosol]
   Genes: SLC27A6 or FABP3 or SLC27A1 or CD36 or SLC27A3 or FABP2 or FABP1 or FABP7 or FABP5 or SLC27A4 or FABP6 or FABP4 or FABP12 or FABP9

2363. MAR09791
   physeteric acid [lysosome] => physeteric acid [cytosol]

2364. MAR00211
   ATP [cytosol] + H2O [cytosol] + physeteric acid [cytosol] => ADP [cytosol] + H+ [cytosol] + physeteric acid [extracellular] + Pi [cytosol]
   Genes: ABCA1

2365. MAR00208
   physeteric acid [extracellular] => physeteric acid [cytosol]
   Genes: SLC27A6 or FABP3 or SLC27A1 or CD36 or SLC27A3 or FABP2 or FABP1 or FABP7 or FABP5 or SLC27A4 or FABP6 or FABP4 or FABP12 or FABP9 Closed in the default model.

2366. MAR09792
   stearate [lysosome] => stearate [cytosol]

2367. MAR00253
   ATP [cytosol] + H2O [cytosol] + stearate [cytosol] => ADP [cytosol] + H+ [cytosol] + Pi [cytosol] + stearate [extracellular]
   Genes: ABCA1
   Evidence: PMID 16858612

2368. MAR00248
   stearate [extracellular] => stearate [cytosol]
   Genes: SLC27A6 or FABP3 or SLC27A1 or CD36 or SLC27A3 or FABP2 or FABP1 or FABP7 or FABP5 or SLC27A4 or FABP6 or FABP4 or FABP12 or FABP9
   Evidence: PMID 12883891, 12856180, 11023036, 1554704, 18021224, 4553030, 793184, 8725559, 8781017, 12739169 Closed in the default model.

2369. MAR08941, EC 6.2.1.-
   Na+ [extracellular] + stearate [extracellular] => Na+ [cytosol] + stearate [cytosol]
   Genes: SLC27A6 or SLC27A1 or SLC27A3 or SLC27A4 Closed in the default model.

2370. Uptake of Octadecanoate (N-C18:0)
   ATP [cytosol] + CoA [cytosol] + stearate [extracellular] => AMP [cytosol] + PPi [cytosol] + stearoyl-CoA [cytosol]
   Evidence: PMID 10518211, 20086080, 12856180, 26635907 Closed in the default model.

2371. Fatty Acid Intracellular Transport, EC 2.4.99.7
   stearoyl-CoA [cytosol] <=> stearoyl-CoA [peroxisome]

2372. Transport of Stearoyl Coenzyme A from Cytosol to Peroxisomes
   ATP [cytosol] + H2O [cytosol] + stearoyl-CoA [cytosol] => ADP [cytosol] + H+ [cytosol] + Pi [cytosol] + stearoyl-CoA [peroxisome]
   Genes: ABCD1

2373. MAR09793
   stearidonic acid [lysosome] => stearidonic acid [cytosol]
   Genes: SLC27A5

2374. MAR00355
   ATP [cytosol] + H2O [cytosol] + stearidonic acid [cytosol] => ADP [cytosol] + H+ [cytosol] + Pi [cytosol] + stearidonic acid [extracellular]
   Genes: ABCA1

2375. MAR00352
   stearidonic acid [extracellular] => stearidonic acid [cytosol]
   Genes: SLC27A6 or FABP3 or SLC27A1 or CD36 or SLC27A3 or FABP2 or FABP1 or FABP7 or FABP5 or SLC27A4 or FABP6 or FABP4 or FABP12 or FABP9 Closed in the default model.

2376. MAR09794
   tricosanoic acid [lysosome] => tricosanoic acid [cytosol]

2377. MAR00329
   ATP [cytosol] + H2O [cytosol] + tricosanoic acid [cytosol] => ADP [cytosol] + H+ [cytosol] + Pi [cytosol] + tricosanoic acid [extracellular]
   Genes: ABCA1

2378. MAR00326
   tricosanoic acid [extracellular] => tricosanoic acid [cytosol]
   Genes: SLC27A6 or FABP3 or SLC27A1 or CD36 or SLC27A3 or FABP2 or FABP1 or FABP7 or FABP5 or SLC27A4 or FABP6 or FABP4 or FABP12 or FABP9 Closed in the default model.

2379. MAR09795
   tridecylic acid [lysosome] => tridecylic acid [cytosol]

2380. MAR00194
   ATP [cytosol] + H2O [cytosol] + tridecylic acid [cytosol] => ADP [cytosol] + H+ [cytosol] + Pi [cytosol] + tridecylic acid [extracellular]
   Genes: ABCA1

2381. MAR00191
   tridecylic acid [extracellular] => tridecylic acid [cytosol]
   Genes: SLC27A6 or FABP3 or SLC27A1 or CD36 or SLC27A3 or FABP2 or FABP1 or FABP7 or FABP5 or SLC27A4 or FABP6 or FABP4 or FABP12 or FABP9 Closed in the default model.

2382. MAR09796
   ximenic acid [lysosome] => ximenic acid [cytosol]

2383. MAR00347
   ATP [cytosol] + H2O [cytosol] + ximenic acid [cytosol] => ADP [cytosol] + H+ [cytosol] + Pi [cytosol] + ximenic acid [extracellular]
   Genes: ABCA1

2384. MAR00344
   ximenic acid [extracellular] => ximenic acid [cytosol]
   Genes: SLC27A6 or FABP3 or SLC27A1 or CD36 or SLC27A3 or FABP2 or FABP1 or FABP7 or FABP5 or SLC27A4 or FABP6 or FABP4 or FABP12 or FABP9 Closed in the default model.

2385. MAR00731
   ceramide pool [cytosol] => ceramide pool [Golgi apparatus]
   Genes: CERT1 Closed in the default model.

2386. MAR00732
   CoA [cytosol] => CoA [Golgi apparatus] Closed in the default model.

2387. MAR00918
   UDP-galactose [cytosol] + UMP [Golgi apparatus] <=> UDP-galactose [Golgi apparatus] + UMP [cytosol]
   Genes: SLC35A3 or SLC35D2 or SLC35B4 or SLC35D2-HSD17B3

2388. MAR07715
   UMP [cytosol] <=> UMP [lysosome]

2389. MAR07204
   UDP-glucuronate [cytosol] + UMP [Golgi apparatus] <=> UDP-glucuronate [Golgi apparatus] + UMP [cytosol]

2390. MAR07433
   UDP-N-acetyl-D-galactosamine [cytosol] + UMP [Golgi apparatus] <=> UDP-N-acetyl-D-galactosamine [Golgi apparatus] + UMP [cytosol]
   Genes: SLC35A2

2391. MAR07434
   UDP-N-acetylglucosamine [cytosol] + UMP [Golgi apparatus] <=> UDP-N-acetylglucosamine [Golgi apparatus] + UMP [cytosol]
   Genes: SLC35D2 or SLC35D2-HSD17B3

2392. MAR04879
   UDP-glucose [cytosol] + UMP [endoplasmic reticulum] <=> UDP-glucose [endoplasmic reticulum] + UMP [cytosol]
   Evidence: PMID 9759482

2393. MAR04880
   UDP-glucuronate [cytosol] + UMP [endoplasmic reticulum] <=> UDP-glucuronate [endoplasmic reticulum] + UMP [cytosol]
   Genes: SLC35D1
   Evidence: PMID 9759482

2394. MAR08859
   UMP [cytosol] => UMP [endoplasmic reticulum] Closed in the default model.

2395. MAR04881
   UDP-N-acetylglucosamine [cytosol] + UMP [endoplasmic reticulum] => UDP-N-acetylglucosamine [endoplasmic reticulum] + UMP [cytosol]
   Genes: SLC35D2 or SLC35D2-HSD17B3
   Evidence: PMID 12759756, 17466261, 9759482

2396. MAR06385
   UDP-galactose [cytosol] + UMP [endoplasmic reticulum] => UDP-galactose [endoplasmic reticulum] + UMP [cytosol]
   Genes: SLC35A2
   Evidence: PMID 12759756

2397. MAR04892
   H2O [cytosol] <=> H2O [Golgi apparatus]

2398. MAR04955
   disialyl-T antigen [Golgi apparatus] => disialyl-T antigen [cytosol] Closed in the default model.

2399. MAR07173
   disialyl-T antigen [cytosol] => disialyl-T antigen [extracellular] Closed in the default model.

2400. MAR07201
   Xyl-L-Ser-[protein] [endoplasmic reticulum] => Xyl-L-Ser-[protein] [Golgi apparatus]

2401. MAR07431
   [protein]-L-serine [cytosol] => [protein]-L-serine [Golgi apparatus] Closed in the default model.

2402. MAR07437
   sialyl-Tn antigen [Golgi apparatus] => sialyl-Tn antigen [cytosol] Closed in the default model.

2403. MAR07184
   sialyl-Tn antigen [cytosol] => sialyl-Tn antigen [extracellular] Closed in the default model.

2404. MAR07693
   CMP [Golgi apparatus] + CMP-N-acetylneuraminate [cytosol] <=> CMP [cytosol] + CMP-N-acetylneuraminate [Golgi apparatus]
   Genes: SLC35A1

2405. MAR07740
   PAPS [cytosol] <=> PAPS [Golgi apparatus]
   Genes: SLC35B2

2406. MAR07743
   GDP [cytosol] + H+ [cytosol] <=> GDP [Golgi apparatus] + H+ [Golgi apparatus]
   Genes: KPNA6 or XPO7 or XPO6

2407. MAR07793
   H+ [cytosol] <=> H+ [Golgi apparatus]

2408. MAR08084
   cGMP [cytosol] => cGMP [Golgi apparatus] Closed in the default model.

2409. MAR08086
   cAMP [cytosol] => cAMP [Golgi apparatus] Closed in the default model.

2410. MAR08153
   gal-glcnac-gal-globoside [cytosol] <=> gal-glcnac-gal-globoside [Golgi apparatus]

2411. MAR08157
   sialyl(1,3)-sialyl(2,6)-galactosylgloboside [cytosol] <=> sialyl(1,3)-sialyl(2,6)-galactosylgloboside [Golgi apparatus]

2412. MAR08160
   sialyl(2,3)-sialyl(2,6)-galactosylgloboside [cytosol] <=> sialyl(2,3)-sialyl(2,6)-galactosylgloboside [Golgi apparatus]

2413. MAR08163
   disialylgalactosylgloboside [cytosol] <=> disialylgalactosylgloboside [Golgi apparatus]

2414. MAR08195
   beta-GalNAc-globoside [cytosol] <=> beta-GalNAc-globoside [Golgi apparatus]

2415. MAR08199
   alpha-GalNAc-globoside [cytosol] <=> alpha-GalNAc-globoside [Golgi apparatus]

2416. MAR08205
   D-galactosyl-N-acylsphingosine [cytosol] => D-galactosyl-N-acylsphingosine [Golgi apparatus] Closed in the default model.

2417. MAR08207
   sulfatide galactocerebroside [cytosol] <=> sulfatide galactocerebroside [Golgi apparatus]

2418. MAR08213
   digalactosylceramidesulfate [cytosol] => digalactosylceramidesulfate [Golgi apparatus] Closed in the default model.

2419. MAR08215
   digalactosylceramide [cytosol] => digalactosylceramide [Golgi apparatus] Closed in the default model.

2420. MAR08222
   fucosyl-galactosylgloboside [cytosol] => fucosyl-galactosylgloboside [Golgi apparatus] Closed in the default model.

2421. MAR08230
   9-O-acetylated-GD3 [cytosol] => 9-O-acetylated-GD3 [Golgi apparatus] Closed in the default model.

2422. MAR08232
   9-O-acetylated-GT3 [cytosol] => 9-O-acetylated-GT3 [Golgi apparatus] Closed in the default model.

2423. MAR08241
   SM pool [cytosol] <=> SM pool [Golgi apparatus]

2424. Vesicle Transport of Sphingomyelin from Golgi to Extracellular
   SM pool [Golgi apparatus] => SM pool [extracellular] Closed in the default model.

2425. Endocytosis of Sphingomyelin
   ATP [lysosome] + H2O [lysosome] + SM pool [extracellular] => ADP [lysosome] + H+ [lysosome] + Pi [lysosome] + SM pool [lysosome] Closed in the default model.

2426. MAR08252
   galgalgalthcrm heparan sulfate [cytosol] <=> galgalgalthcrm heparan sulfate [Golgi apparatus]

2427. MAR08265
   fucacgalfucgalacglcgalgluside heparan sulfate [cytosol] => fucacgalfucgalacglcgalgluside heparan sulfate [Golgi apparatus] Closed in the default model.

2428. MAR08269
   fucgalfucgalacglcgalgluside heparan sulfate [cytosol] => fucgalfucgalacglcgalgluside heparan sulfate [Golgi apparatus] Closed in the default model.

2429. MAR08272
   glycolipid [cytosol] => glycolipid [Golgi apparatus] Closed in the default model.

2430. MAR08282
   galfuc12gal14acglcgalgluside heparan sulfate [cytosol] => galfuc12gal14acglcgalgluside heparan sulfate [Golgi apparatus] Closed in the default model.

2431. MAR08289
   type III A glycolipid [cytosol] <=> type III A glycolipid [Golgi apparatus]

2432. MAR08296
   type IIIAb [cytosol] <=> type IIIAb [Golgi apparatus]

2433. MAR08299
   galfucgalacglcgal14acglcgalgluside heparan sulfate [cytosol] => galfucgalacglcgal14acglcgalgluside heparan sulfate [Golgi apparatus] Closed in the default model.

2434. Blood Group Intracellular Transport, EC 3.2.1.23
   galfucgalacglcgal14acglcgalgluside heparan sulfate [Golgi apparatus] => G00083 [cytosol] Closed in the default model.

2435. MAR09646
   G00083 [cytosol] => G00083 [extracellular] Closed in the default model.

2436. MAR08303
   galgalfucfucgalacglcgalacglcgal14acglcgalgluside heparan sulfate [cytosol] <=> galgalfucfucgalacglcgalacglcgal14acglcgalgluside heparan sulfate [Golgi apparatus]

2437. MAR08310
   fucfucfucgalacglc13galacglcgal14acglcgalgluside heparan sulfate [cytosol] <=> fucfucfucgalacglc13galacglcgal14acglcgalgluside heparan sulfate [Golgi apparatus]

2438. MAR08312
   fucfuc132galacglcgal14acglcgalgluside heparan sulfate [cytosol] => fucfuc132galacglcgal14acglcgalgluside heparan sulfate [Golgi apparatus] Closed in the default model.

2439. MAR08314
   fucfucfucgalacglcgal14acglcgalgluside heparan sulfate [cytosol] => fucfucfucgalacglcgal14acglcgalgluside heparan sulfate [Golgi apparatus] Closed in the default model.

2440. MAR08320
   IV3Neu5Ac,III4Fuc-Lc4Cer [cytosol] => IV3Neu5Ac,III4Fuc-Lc4Cer [Golgi apparatus] Closed in the default model.

2441. MAR08323
   lacto-N-fucopentaosyl-III-ceramide [cytosol] => lacto-N-fucopentaosyl-III-ceramide [Golgi apparatus] Closed in the default model.

2442. MAR08328
   3,8-LD1 [cytosol] => 3,8-LD1 [Golgi apparatus] Closed in the default model.

2443. MAR08335
   III3Fuc-nLc6Cer [cytosol] => III3Fuc-nLc6Cer [Golgi apparatus] Closed in the default model.

2444. MAR08338
   VI3NeuAc-nLc6Cer [cytosol] <=> VI3NeuAc-nLc6Cer [Golgi apparatus]

2445. MAR08793
   PAP [Golgi apparatus] => PAP [cytosol]

2446. MAR08834
   Pi [Golgi apparatus] => Pi [cytosol]

2447. MAR08874
   IV3NeuAc,III3Fuc-nLc4Cer [cytosol] <=> IV3NeuAc,III3Fuc-nLc4Cer [Golgi apparatus]

2448. MAR08880
   GD1beta [cytosol] <=> GD1beta [Golgi apparatus]

2449. MAR08882
   GD1c [cytosol] => GD1c [Golgi apparatus] Closed in the default model.

2450. MAR08895
   GP1calpha [cytosol] <=> GP1calpha [Golgi apparatus]

2451. MAR08897
   GP1c [cytosol] => GP1c [Golgi apparatus] Closed in the default model.

2452. MAR08900
   GQ1balpha [cytosol] <=> GQ1balpha [Golgi apparatus]

2453. MAR08902
   GQ1b [cytosol] => GQ1b [Golgi apparatus] Closed in the default model.

2454. MAR08904
   GT1a [cytosol] => GT1a [Golgi apparatus] Closed in the default model.

2455. MAR08920
   mannose [Golgi apparatus] => mannose [cytosol]

2456. MAR09665
   AMP [Golgi apparatus] => AMP [cytosol] Closed in the default model.

2457. MAR09666
   phosphatidate-LD-PC pool [Golgi apparatus] => phosphatidate-LD-PC pool [cytosol] Closed in the default model.

2458. phosphatidate-LD-PC pool transport(Cytosol to Mitochondria)
   phosphatidate-LD-PC pool [cytosol] <=> phosphatidate-LD-PC pool [mitochondria]

2459. MAR09667
   n5m2masn [Golgi apparatus] <=> n5m2masn [cytosol]

2460. MAR09648
   n5m2masn [cytosol] <=> n5m2masn [extracellular]

2461. MAR09668
   glcnac-alpha-1,4-core 2 [Golgi apparatus] => glcnac-alpha-1,4-core 2 [cytosol] Closed in the default model.

2462. MAR09655
   glcnac-alpha-1,4-core 2 [cytosol] => glcnac-alpha-1,4-core 2 [extracellular] Closed in the default model.

2463. MAR09669
   core 5 [Golgi apparatus] => core 5 [cytosol] Closed in the default model.

2464. MAR09660
   core 5 [cytosol] => core 5 [extracellular] Closed in the default model.

2465. MAR09670
   core 7 [Golgi apparatus] => core 7 [cytosol] Closed in the default model.

2466. MAR09661
   core 7 [cytosol] => core 7 [extracellular] Closed in the default model.

2467. MAR09671
   core 8 [Golgi apparatus] => core 8 [cytosol] Closed in the default model.

2468. MAR09662
   core 8 [cytosol] => core 8 [extracellular] Closed in the default model.

2469. MAR07182
   G00032 [Golgi apparatus] => G00032 [extracellular]

2470. MAR07330
   G00022 [Golgi apparatus] => G00022 [extracellular]

2471. MAR07307
   (alpha-D-mannosyl)8-beta-D-mannosyl-diacetylchitobiosyl-L-asparagine (protein) [endoplasmic reticulum] => (alpha-D-mannosyl)8-beta-D-mannosyl-diacetylchitobiosyl-L-asparagine (protein) [Golgi apparatus]

2472. MAR01809
   5beta-cholestan-3alpha,7alpha,12alpha-triol [cytosol] <=> 5beta-cholestan-3alpha,7alpha,12alpha-triol [endoplasmic reticulum]

2473. MAR00730
   ceramide pool [cytosol] => ceramide pool [endoplasmic reticulum]
   Genes: VAPA or CERT1 or VAPB or CSNK1G2 or PPM1L or PRKD1
   Evidence: PMID 10856719 Closed in the default model.

2474. MAR00768
   glucosylceramide pool [cytosol] => glucosylceramide pool [endoplasmic reticulum]
   Genes: CERT1
   Evidence: PMID 10856719 Closed in the default model.

2475. MAR00771
   SM pool [cytosol] => SM pool [endoplasmic reticulum] Closed in the default model.

2476. MAR00966
   5(S)-HETE [cytosol] => 5(S)-HETE [endoplasmic reticulum] Closed in the default model.

2477. MAR01143
   5-oxo-6-trans-LTB4 [cytosol] <=> 5-oxo-6-trans-LTB4 [endoplasmic reticulum]

2478. MAR01189
   5-oxo-(6E)-12-epi-LTB4 [cytosol] <=> 5-oxo-(6E)-12-epi-LTB4 [endoplasmic reticulum]

2479. MAR01240
   10,11-dihydro-20-trihydroxy-LTB4 [endoplasmic reticulum] => 10,11-dihydro-20-trihydroxy-LTB4 [cytosol] Closed in the default model.

2480. MAR01252
   20-CoA-20-oxo-LTB4 [cytosol] => 20-CoA-20-oxo-LTB4 [endoplasmic reticulum] Closed in the default model.

2481. MAR01269
   10,11-dihydro-LTB4-CoA [cytosol] => 10,11-dihydro-LTB4-CoA [endoplasmic reticulum] Closed in the default model.

2482. MAR01392, EC 1.14.99.1
   2 H+ [cytosol] + prostaglandin G1 [cytosol] => H2O [endoplasmic reticulum] + prostaglandin H1 [cytosol]
   Genes: PTGS2 or PTGS1 Closed in the default model.

2483. MAR01937
   pregnenolone [cytosol] => pregnenolone [endoplasmic reticulum] Closed in the default model.

2484. MAR01998
   cortisol [cytosol] <=> cortisol [endoplasmic reticulum]

2485. MAR02039
   estrone [cytosol] <=> estrone [endoplasmic reticulum]

2486. MAR02066
   estrone-2,3-quinone [cytosol] <=> estrone-2,3-quinone [endoplasmic reticulum]

2487. MAR02081
   estrone-3,4-quinone [cytosol] <=> estrone-3,4-quinone [endoplasmic reticulum]

2488. MAR02092
   17beta-estradiol-3,4-quinone [cytosol] <=> 17beta-estradiol-3,4-quinone [endoplasmic reticulum]

2489. MAR02103
   17beta-estradiol-2,3-quinone [cytosol] <=> 17beta-estradiol-2,3-quinone [endoplasmic reticulum]

2490. MAR02554
   leukotriene B5 [cytosol] <=> leukotriene B5 [endoplasmic reticulum]

2491. MAR03953
   6-phospho-D-gluconate [cytosol] <=> 6-phospho-D-gluconate [endoplasmic reticulum]

2492. MAR04846
   AMP [cytosol] + ATP [endoplasmic reticulum] <=> AMP [endoplasmic reticulum] + ATP [cytosol]
   Evidence: PMID 14598172, 18406340, 9759482

2493. MAR04856
   glucose-6-phosphate [cytosol] <=> glucose-6-phosphate [endoplasmic reticulum]
   Genes: GPI or SLC37A4
   Evidence: PMID 11879177, 12062448

2494. MAR04876
   ribose-5-phosphate [cytosol] <=> ribose-5-phosphate [endoplasmic reticulum]

2495. MAR04877
   ribulose-5-phosphate [cytosol] <=> ribulose-5-phosphate [endoplasmic reticulum]
   Evidence: PMID 16756494

2496. MAR04878
   UDP-glucose [cytosol] => UDP-glucose [endoplasmic reticulum]
   Evidence: PMID 7050120 Closed in the default model.

2497. MAR04883
   H2O [cytosol] => H2O [endoplasmic reticulum]
   Evidence: PMID 3888072, 4684694 Closed in the default model.

2498. MAR04894
   O2 [cytosol] <=> O2 [endoplasmic reticulum]

2499. MAR04906
   ADP [endoplasmic reticulum] + ATP [cytosol] => ADP [cytosol] + ATP [endoplasmic reticulum]
   Genes: NME1-NME2 or NME3 or NME4 or NME5 or NME7 or AK9 or NME6 or NME1 or NME2
   Evidence: PMID 1459, 18406340, 8132483, 14598172

2500. MAR04913
   CoA [cytosol] <=> CoA [endoplasmic reticulum]
   Evidence: PMID 14598172

2501. MAR04917
   CO2 [cytosol] <=> CO2 [endoplasmic reticulum]
   Evidence: PMID 3888072, 911815

2502. MAR04941
   CMP [cytosol] => CMP [endoplasmic reticulum]
   Evidence: PMID 7325681 Closed in the default model.

2503. MAR05012
   N-acetyl-D-mannosamine [endoplasmic reticulum] => N-acetyl-D-mannosamine [extracellular]

2504. MAR05205
   apoA1 [cytosol] => apoA1 [endoplasmic reticulum]
   Evidence: PMID 12006608

2505. MAR05245
   VLDL [endoplasmic reticulum] => VLDL [extracellular] Closed in the default model.

2506. MAR00006, EC 3.1.1.34, 3.1.1.23
   VLDL => 10385 TAG-VLDL pool + VLDL remnant  (extracellular)
   Genes: MGLL or ABHD12 or SDC1 or HSPG2 or ABHD6 or LPL or GPIHBP1 Closed in the default model.

2507. MAR00007, EC 3.1.1.34
   H2O + TAG-VLDL pool => 1,2-diacylglycerol-VLDL pool + fatty acid-VLDL pool  (extracellular)
   Genes: LPL Closed in the default model.

2508. MAR00008, EC 3.1.1.34
   1,2-diacylglycerol-VLDL pool + H2O => 1-acylglycerol-VLDL pool + fatty acid-VLDL pool  (extracellular)
   Genes: LPL Closed in the default model.

2509. MAR00009
   1-acylglycerol-VLDL pool [extracellular] => 1-acylglycerol-VLDL pool [cytosol]

2510. Triacylglycerol Transport, EC 3.1.6.2
   TAG-VLDL pool [extracellular] => TAG-VLDL pool [cytosol] Closed in the default model.

2511. Export of Triglyceride
   TAG-VLDL pool [cytosol] => TAG-VLDL pool [extracellular] Closed in the default model.

2512. TAG-VLDL pool transport (Cytosol to Endoplasmic reticulum)
   TAG-VLDL pool [cytosol] => TAG-VLDL pool [endoplasmic reticulum] Closed in the default model.

2513. MAR05241
   VLDL remnant [extracellular] => VLDL remnant [lysosome]
   Genes: LDLR

2514. MAR05342
   H+ [cytosol] + Pi [cytosol] => H+ [endoplasmic reticulum] + Pi [endoplasmic reticulum]
   Genes: SLC17A7 or SLC17A3
   Evidence: PMID 8691743 Closed in the default model.

2515. MAR05347
   PPi [cytosol] => PPi [endoplasmic reticulum]
   Evidence: PMID 3031070, 6253473 Closed in the default model.

2516. MAR05354
   CDP-choline [cytosol] <=> CDP-choline [endoplasmic reticulum]

2517. MAR06386
   glucose-6-phosphate [cytosol] + Pi [endoplasmic reticulum] => glucose-6-phosphate [endoplasmic reticulum] + Pi [cytosol]
   Genes: SLC37A4
   Evidence: PMID 12811562

2518. MAR06387
   Na+ [cytosol] + Pi [cytosol] => Na+ [endoplasmic reticulum] + Pi [endoplasmic reticulum]
   Evidence: PMID 17466261 Closed in the default model.

2519. MAR06388
   Pi [endoplasmic reticulum] + PPi [cytosol] => Pi [cytosol] + PPi [endoplasmic reticulum]
   Evidence: PMID 8691743 Closed in the default model.

2520. MAR06425
   alpha-tocotrienol [cytosol] => alpha-tocotrienol [endoplasmic reticulum] Closed in the default model.

2521. MAR06430
   13-carboxy-alpha-tocotrienol [endoplasmic reticulum] => 13-carboxy-alpha-tocotrienol [cytosol] Closed in the default model.

2522. MAR06431
   13-carboxy-alpha-tocotrienol [cytosol] => 13-carboxy-alpha-tocotrienol [mitochondria]

2523. MAR06445
   13-carboxy-gamma-tocotrienol [endoplasmic reticulum] => 13-carboxy-gamma-tocotrienol [cytosol] Closed in the default model.

2524. MAR06446
   13-carboxy-gamma-tocotrienol [cytosol] => 13-carboxy-gamma-tocotrienol [mitochondria]

2525. MAR06463
   gamma-tocopherol [cytosol] => gamma-tocopherol [endoplasmic reticulum] Closed in the default model.

2526. MAR06468
   13-carboxy-gamma-tocopherol [cytosol] => 13-carboxy-gamma-tocopherol [endoplasmic reticulum] Closed in the default model.

2527. MAR06475
   alpha-tocopherol [cytosol] => alpha-tocopherol [endoplasmic reticulum] Closed in the default model.

2528. MAR06480
   13-carboxy-alpha-tocopherol [endoplasmic reticulum] => 13-carboxy-alpha-tocopherol [cytosol] Closed in the default model.

2529. MAR06481
   13-carboxy-alpha-tocopherol [cytosol] => 13-carboxy-alpha-tocopherol [mitochondria]

2530. MAR07257
   dolichyl-phosphate [endoplasmic reticulum] => dolichyl-phosphate [cytosol]

2531. MAR07262
   dolichol [cytosol] => dolichol [endoplasmic reticulum] Closed in the default model.

2532. MAR07272
   dolichyl-phosphate-D-mannose [cytosol] => dolichyl-phosphate-D-mannose [endoplasmic reticulum]

2533. MAR07273
   G00006 [cytosol] => G00006 [endoplasmic reticulum]

2534. MAR07766
   SAM [cytosol] => SAM [endoplasmic reticulum] Closed in the default model.

2535. MAR07768
   SAH [cytosol] => SAH [endoplasmic reticulum] Closed in the default model.

2536. MAR07772
   NAD+ [endoplasmic reticulum] => NAD+ [cytosol] Closed in the default model.

2537. MAR07776
   NADH [cytosol] => NADH [endoplasmic reticulum] Closed in the default model.

2538. MAR07778
   NADP+ [endoplasmic reticulum] => NADP+ [cytosol] Closed in the default model.

2539. MAR07780
   NADPH [cytosol] => NADPH [endoplasmic reticulum] Closed in the default model.

2540. MAR07789
   FADH2 [cytosol] => FADH2 [endoplasmic reticulum]

2541. MAR07791
   FAD [endoplasmic reticulum] => FAD [cytosol]

2542. MAR07929
   11-deoxycortisol [cytosol] <=> 11-deoxycortisol [endoplasmic reticulum]

2543. MAR07933
   11-deoxycorticosterone [cytosol] => 11-deoxycorticosterone [endoplasmic reticulum] Closed in the default model.

2544. MAR07947
   pregnenolone sulfate [cytosol] => pregnenolone sulfate [endoplasmic reticulum] Closed in the default model.

2545. MAR07953
   dehydroepiandrosterone [cytosol] <=> dehydroepiandrosterone [endoplasmic reticulum]

2546. MAR07956
   testosterone [cytosol] <=> testosterone [endoplasmic reticulum]

2547. MAR07960
   6beta-hydroxytestosterone [cytosol] => 6beta-hydroxytestosterone [endoplasmic reticulum] Closed in the default model.

2548. MAR07963
   estrone-glucuronide [cytosol] => estrone-glucuronide [endoplasmic reticulum] Closed in the default model.

2549. MAR07966
   androsterone-glucuronide [cytosol] <=> androsterone-glucuronide [endoplasmic reticulum]

2550. MAR07969
   estradiol-17beta [cytosol] => estradiol-17beta [endoplasmic reticulum] Closed in the default model.

2551. MAR07981
   etiocholan-3alpha-ol-17-one 3-glucuronide [cytosol] <=> etiocholan-3alpha-ol-17-one 3-glucuronide [endoplasmic reticulum]

2552. MAR07983
   estriol [cytosol] <=> estriol [endoplasmic reticulum]

2553. MAR07985
   16-glucuronide-estriol [cytosol] => 16-glucuronide-estriol [endoplasmic reticulum] Closed in the default model.

2554. MAR07988
   5-alpha-dihydrotestosterone [cytosol] <=> 5-alpha-dihydrotestosterone [endoplasmic reticulum]

2555. MAR07989
   5alpha-dihydrotestosterone-glucuronide [cytosol] => 5alpha-dihydrotestosterone-glucuronide [endoplasmic reticulum] Closed in the default model.

2556. MAR08030
   N6,N6,N6-trimethyl-L-lysine [endoplasmic reticulum] => N6,N6,N6-trimethyl-L-lysine [cytosol]

2557. Transport of N6, N6, N6-Trimethyl-L-Lysine, Diffusion
   N6,N6,N6-trimethyl-L-lysine [cytosol] <=> N6,N6,N6-trimethyl-L-lysine [extracellular]

2558. MAR08058
   ebastine [cytosol] <=> ebastine [endoplasmic reticulum]

2559. MAR08060
   hydroxylated-ebastine [cytosol] <=> hydroxylated-ebastine [endoplasmic reticulum]

2560. MAR08234
   sphingosine-1-phosphate [cytosol] <=> sphingosine-1-phosphate [endoplasmic reticulum]

2561. MAR08236
   sphingosine [cytosol] <=> sphingosine [endoplasmic reticulum]

2562. MAR08239
   sphinganine-1-phosphate [cytosol] <=> sphinganine-1-phosphate [endoplasmic reticulum]

2563. MAR08347
   L-gulono-1,4-lactone [cytosol] => L-gulono-1,4-lactone [endoplasmic reticulum] Closed in the default model.

2564. MAR08350
   D-glucurono-6,3-lactone [cytosol] <=> D-glucurono-6,3-lactone [endoplasmic reticulum]

2565. MAR08351
   L-gulonate [endoplasmic reticulum] => L-gulonate [cytosol]

2566. MAR08358
   acetaldehyde [cytosol] <=> acetaldehyde [endoplasmic reticulum]

2567. MAR08382
   glucosaminyl-acylphosphatidylinositol [cytosol] => glucosaminyl-acylphosphatidylinositol [endoplasmic reticulum]

2568. MAR08594
   androsterone [cytosol] <=> androsterone [endoplasmic reticulum]

2569. MAR08715
   retinoyl-glucuronide [endoplasmic reticulum] => retinoyl-glucuronide [cytosol]

2570. MAR08714
   retinoyl-glucuronide [cytosol] => retinoyl-glucuronide [extracellular]

2571. MAR08716
   13-cis-retinoate [cytosol] => 13-cis-retinoate [endoplasmic reticulum]

2572. MAR08719
   13-cis-retinoyl-glucuronide [endoplasmic reticulum] => 13-cis-retinoyl-glucuronide [cytosol] Closed in the default model.

2573. MAR08718
   13-cis-retinoyl-glucuronide [cytosol] => 13-cis-retinoyl-glucuronide [extracellular]

2574. MAR08851
   testosterone glucuronide [cytosol] => testosterone glucuronide [endoplasmic reticulum] Closed in the default model.

2575. MAR08855
   thromboxane A2 [cytosol] <=> thromboxane A2 [endoplasmic reticulum]

2576. MAR08906
   4-hydroxy-17beta-estradiol [cytosol] => 4-hydroxy-17beta-estradiol [endoplasmic reticulum] Closed in the default model.

2577. MAR08919
   mannose [endoplasmic reticulum] => mannose [cytosol]

2578. MAR09625
   1,2-diacylglycerol-LD-PE pool [endoplasmic reticulum] => 1,2-diacylglycerol-LD-PE pool [cytosol]

2579. MAR09626
   sulfate [endoplasmic reticulum] => sulfate [cytosol] Closed in the default model.

2580. MAR09627
   LacCer pool [endoplasmic reticulum] <=> LacCer pool [cytosol]

2581. MAR09640
   LacCer pool [cytosol] <=> LacCer pool [extracellular]

2582. MAR08202
   LacCer pool [cytosol] <=> LacCer pool [lysosome]

2583. MAR08145
   LacCer pool [cytosol] <=> LacCer pool [Golgi apparatus]

2584. MAR09628
   GSSG [endoplasmic reticulum] <=> GSSG [cytosol]

2585. Oxidized Glutathione Irreversible Active Transport (Rbc)
   ATP [cytosol] + GSSG [cytosol] + H2O [cytosol] => ADP [cytosol] + GSSG [extracellular] + H+ [cytosol] + Pi [cytosol]
   Evidence: PMID 21749716 Closed in the default model.

2586. MAR09629
   gpi_sig [endoplasmic reticulum] <=> gpi_sig [cytosol]

2587. MAR09635
   gpi_sig [cytosol] <=> gpi_sig [extracellular]

2588. MAR09630
   m3gacpail_prot heparan sulfate [endoplasmic reticulum] => m3gacpail_prot heparan sulfate [cytosol] Closed in the default model.

2589. MAR09658
   m3gacpail_prot heparan sulfate [cytosol] => m3gacpail_prot heparan sulfate [extracellular] Closed in the default model.

2590. MAR09631
   mem2emgacpail_prot heparan sulfate [endoplasmic reticulum] <=> mem2emgacpail_prot heparan sulfate [cytosol]

2591. MAR09663
   mem2emgacpail_prot heparan sulfate [cytosol] <=> mem2emgacpail_prot heparan sulfate [extracellular]

2592. MAR09632
   dem2emgacpail_prot heparan sulfate [endoplasmic reticulum] <=> dem2emgacpail_prot heparan sulfate [cytosol]

2593. MAR09654
   dem2emgacpail_prot heparan sulfate [cytosol] <=> dem2emgacpail_prot heparan sulfate [extracellular]

2594. MAR09633
   dgpi_prot heparan sulfate [endoplasmic reticulum] <=> dgpi_prot heparan sulfate [cytosol]

2595. MAR09653
   dgpi_prot heparan sulfate [cytosol] <=> dgpi_prot heparan sulfate [extracellular]

2596. MAR09634
   ethanolamine-phosphate [endoplasmic reticulum] <=> ethanolamine-phosphate [cytosol]

2597. Transport of Ethanolamine Phosphate
   ethanolamine-phosphate [extracellular] <=> ethanolamine-phosphate [cytosol]

2598. MAR09716
   deoxycholoyl-CoA [endoplasmic reticulum] => deoxycholoyl-CoA [cytosol] Closed in the default model.

2599. MAR09724
   phosphatidate-LD-PC pool [endoplasmic reticulum] => phosphatidate-LD-PC pool [cytosol] Closed in the default model.

2600. MAR09732
   glycophosphatidylinositol-(GPI)-anchored-protein-precursor [endoplasmic reticulum] <=> glycophosphatidylinositol-(GPI)-anchored-protein-precursor [cytosol]

2601. MAR09731
   glycophosphatidylinositol-(GPI)-anchored-protein-precursor [cytosol] <=> glycophosphatidylinositol-(GPI)-anchored-protein-precursor [extracellular]

2602. 10-Formyltetrahydrofolate Mitochondrial Transport via Diffusion
   10-formyl-THF [cytosol] <=> 10-formyl-THF [mitochondria]
   Evidence: PMID 11375437

2603. 5-Hydroxy-L-Tryptophan Secretion via Secretory Vesicle (ATP Driven), EC 1.13.11.52
   5-hydroxy-L-tryptophan [cytosol] + ATP [cytosol] + H2O [cytosol] => 5-hydroxy-L-tryptophan [extracellular] + ADP [cytosol] + H+ [cytosol] + Pi [cytosol]
   Genes: SLC18A1 or SLC18A2
   Evidence: PMID 12827358, 15383652

2604. Cholesterol Precursor Intracellular Transport
   provitamin D3 [endoplasmic reticulum] => provitamin D3 [cytosol] Closed in the default model.

2605. Transport of Cholesta-5, 7-Dien-3Beta-Ol, Active Transport, EC 3.1.1.4
   ATP [cytosol] + H2O [cytosol] + provitamin D3 [cytosol] => ADP [cytosol] + H+ [cytosol] + Pi [cytosol] + provitamin D3 [extracellular] Closed in the default model.

2606. Transport of Cholesta-5, 7-Dien-3Beta-Ol, Diffusion, EC 3.1.1.4
   provitamin D3 [cytosol] <=> provitamin D3 [extracellular]

2607. Acetyl Coenzyme A Transport
   acetyl-CoA [cytosol] => acetyl-CoA [endoplasmic reticulum]
   Genes: SLC33A1 Closed in the default model.

2608. Fatty Acid Intracellular Transport
   (7Z,10Z,13Z,16Z)-docosatetraenoyl-CoA [cytosol] <=> (7Z,10Z,13Z,16Z)-docosatetraenoyl-CoA [peroxisome]

2609. Adrenaline Secretion via Secretory Vesicle (ATP Driven)
   adrenaline [cytosol] + ATP [cytosol] + H2O [cytosol] => ADP [cytosol] + adrenaline [extracellular] + H+ [cytosol] + Pi [cytosol]
   Genes: SLC18A1 or SLC18A2
   Evidence: PMID 12827358, 15383652